One subsystem of Gut microbiome atlas model msp_0437c, a genome-scale metabolic model of Actinomyces oris (metagenomic species pangenome msp_0437c): 6 reactions.
The model file names no subsystems; reactions are grouped by the subsystem or pathway that their identifiers have in BiGG, VMH, KEGG or MetaCyc, so a group may be only a fragment of its pathway.

- H2O + LacCer -> beta D-Galactose + Glucocerebroside in the cytosol. beta-D-Galactosyl-1,4-beta-D-glucosylceramide galactohydrolase (EC 3.2.1.23), no gene assigned.
- H2O + Glucocerebroside -> D-Glucose + Ceramide in the cytosol. D-Glucosyl-N-acylsphingosine glucohydrolase (EC 3.2.1.45), no gene assigned.
- H2O + GM4 -> Neu5Ac + Cerebroside in the cytosol. Acylneuraminyl hydrolase (EC 3.2.1.18), no gene assigned.
- H2O + Sulfatide -> Sulfate + H+ + Cerebroside in the cytosol. Sulfatide sulfohydrolase (EC 3.1.6.1, 3.1.6.8), no gene assigned.
- H2O + LacCer -> Galactose + Glucocerebroside in the cytosol. beta-D-Galactosyl-1,4-beta-D-glucosylceramide galactohydrolase (EC 3.2.1.23), no gene assigned.
- H2O + Digalactosylceramide -> Galactose + Cerebroside in the cytosol. Digalactosylceramide galactohydrolase (EC 3.2.1.22), no gene assigned.

Subsystem: Sphingolipid metabolism